De Novo Triacylglycerol Biosynthesis TG(20:2(11Z,14Z)/22:5(7Z,10Z,13Z,16Z,19Z)/18:4(6Z,9Z,12Z,15Z)) (SMP0160388)

Organism: Bos taurus
Category: Metabolite Pathway / Metabolic
Propagated by homology from SMP0034809

Description:
A triglyceride (TG, triacylglycerol, TAG, or triacylglyceride) is an ester derived from glycerol and three fatty acids. Triglycerides are the main constituents of body fat in humans and other animals, as well as vegetable fat. They are also present in the blood to enable the bidirectional transference of adipose fat and blood glucose from the liver, and are a major component of human skin oils. (Wikipedia) De novo biosynthesis of triglycerides is also known as the phosphatidic acid pathway, and it is mainly associated with the liver and adipose tissue. All membrane-localized enzymes are coloured dark green in the image. First, dihydroxyacetone phosphate (or glycerone phosphate) from glycolysis is used by the cytosolic enzyme glycerol-3-phosphate dehydrogenase [NAD(+)] to synthesize sn-glycerol 3-phosphate. Second, the mitochondrial outer membrane enzyme glycerol-3-phosphate acyltransferase esterifies an acyl-group to the sn-1 position of sn-glycerol 3-phosphate to form 1-acyl-sn-glycerol 3-phosphate (lysophosphatidic acid or LPA). The next three steps are localized to the endoplasmic reticulum membrane. The enzyme 1-acyl-sn-glycerol-3-phosphate acyltransferase converts LPA into phosphatidic acid (1,2-diacyl-sn-glycerol 3-phosphate) by esterifying an acyl-group to the sn-2 position of the glycerol backbone. Next, magnesium-dependent phosphatidate phosphatase catalyzes the conversion of phosphatidic acid into diacylglycerol. Last, the enzyme diacylglycerol O-acyltransferase synthesizes triacylglycerol from diacylglycerol and a fatty acyl-CoA.

Reactions among these elements:
1. Dihydroxyacetone phosphate + NADH => Glycerol 3-phosphate + NAD; enzyme: Glycerol-3-phosphate dehydrogenase [NAD(+)], cytoplasmic (GPD1)
2. Eicosadienoyl-CoA + Glycerol 3-phosphate => Coenzyme A + LysoPA(20:2(11Z,14Z)/0:0); enzyme: Glycerol-3-phosphate acyltransferase (GNPAT)
3. LysoPA(20:2(11Z,14Z)/0:0) + Clupanodonoyl-CoA => Coenzyme A + PA(20:2(11Z,14Z)/22:5(7Z,10Z,13Z,16Z,19Z)); enzyme: 1-Acyl-sn-glycerol-3-phosphate acyltransferase (AGPAT1)
4. PA(20:2(11Z,14Z)/22:5(7Z,10Z,13Z,16Z,19Z)) + Water => DG(20:2(11Z,14Z)/22:5(7Z,10Z,13Z,16Z,19Z)/0:0) + Phosphate; enzyme: Phosphatidate phosphatase
5. DG(20:2(11Z,14Z)/22:5(7Z,10Z,13Z,16Z,19Z)/0:0) + Stearidonoyl-CoA => TG(20:2(11Z,14Z)/22:5(7Z,10Z,13Z,16Z,19Z)/18:4(6Z,9Z,12Z,15Z)) + Coenzyme A; enzyme: Diacylglycerol O-acyltransferase

Proteins:
Glycerol-3-phosphate dehydrogenase [NAD(+)], cytoplasmic (GPD1, Q5EA88)

Metabolites:
Clupanodonoyl-CoA; Coenzyme A; DG(20:2(11Z,14Z)/22:5(7Z,10Z,13Z,16Z,19Z)/0:0); Dihydroxyacetone phosphate; Eicosadienoyl-CoA; Glycerol 3-phosphate; Hydrogen Ion; LysoPA(20:2(11Z,14Z)/0:0); NAD; NADH; PA(20:2(11Z,14Z)/22:5(7Z,10Z,13Z,16Z,19Z)); Phosphate; Stearidonoyl-CoA; TG(20:2(11Z,14Z)/22:5(7Z,10Z,13Z,16Z,19Z)/18:4(6Z,9Z,12Z,15Z)); Water

References:
PMID 16305752, PMID 16276094, PMID 11860120, PMID 19393038, PMID 11827942, PMID 12077321